One subsystem of Path2Models BMID000000142813, a genome-scale metabolic model of Borrelia burgdorferi (strain JD1): 2 reactions and 2 genes.
The model assigns no subsystems; reactions are grouped by the KEGG pathway of their KEGG reaction, so a group may be only a fragment of its pathway. Arrows are two-way because the pipeline did not curate directions.

- H(+) + UDP-N-acetylmuramoyl-L-alanyl-D-glutamyl-6-carboxy-L-lysyl-D-alanyl-D-alanine + ADP + phosphate <=> UDP-N-acetylmuramoyl-L-alanyl-D-gamma-glutamyl-meso-2,6-diaminoheptanedioate(4-) + ATP + D-alanyl-D-alanine in the intracellular. UDP-N-acetylmuramoyl-L-alanyl-D-glutamyl-meso-2,6-diaminoheptanedioate:D-alanyl-D-alanine ligase(ADP-forming) (EC 6.3.2.10, 6.3.2.15), encoded by BbuJD1_0304.
- H(+) + UDP-N-acetylmuramoyl-L-alanyl-D-gamma-glutamyl-meso-2,6-diaminoheptanedioate(4-) + ADP + phosphate <=> ATP + meso-2,6-diaminopimelic acid dizwitterion + UDP-N-acetylmuramoyl-L-alanyl-D-glutamate(4-) in the intracellular. UDP-N-acetylmuramoyl-L-alanyl-D-glutamate:(L)-meso-2,6-diaminoheptanedioate gamma-ligase (ADP-forming) (EC 6.3.2.13), encoded by BbuJD1_0201.

Genes: BbuJD1_0304, BbuJD1_0201

Subsystem: Lysine biosynthesis